AGORA2 Streptococcus sobrinus TCI 53: Alanine and aspartate metabolism
Organism: Streptococcus sobrinus TCI 53
7 reactions and 8 genes.

1. Alanine Racemase, EC 5.1.1.1
   L-alanine <=> D-alanine  (cytosol)
   Genes: K15_RS0101120

2. D-alanine--D-alanine ligase (EC 6.3.2.4)
   2 D-alanine + ATP => ADP + D-Alanyl-D-alanine + H+ + phosphate  (cytosol)

3. Argininosuccinate Lyase, EC 4.3.2.1
   N(omega)-(L-Arginino)succinate <=> L-arginine + Fumarate  (cytosol)
   Genes: K15_RS0102685

4. Argininosuccinate Synthase, EC 6.3.4.5
   L-aspartate + ATP + L-citrulline => AMP + N(omega)-(L-Arginino)succinate + H+ + Diphosphate  (cytosol)
   Genes: K15_RS0102680

5. asparagine synthetase, EC 6.3.1.1
   L-aspartate + ATP + Ammonium => AMP + L-asparagine + H+ + Diphosphate  (cytosol)
   Genes: K15_RS0110760

6. L-Asparagine Amidohydrolase / Cyanoamino Acid Metabolism / Nitrogen Metabolism Ec:3.5.1.1 Ec:3.5.1.38
   L-asparagine + H2O => L-aspartate + Ammonium  (cytosol)
   Genes: K15_RS0101140

7. Aspartate Transaminase, EC 2.6.1.1
   2-Oxoglutarate + L-aspartate <=> L-glutamate + Oxaloacetate  (cytosol)
   Genes: K15_RS0105130 or K15_RS0101790 or K15_RS0101430